Cardiolipin Biosynthesis CL(18:0/22:5(7Z,10Z,13Z,16Z,19Z)/16:0/22:6(4Z,7Z,10Z,13Z,16Z,19Z)) (SMP0213494)

Organism: Homo sapiens
Category: Metabolite Pathway / Metabolic

Description
Cardiolipin (CL) is an important component of the inner mitochondrial membrane where it constitutes about 20% of the total lipid composition. It is essential for the optimal function of numerous enzymes that are involved in mitochondrial energy metabolism (Wikipedia). Cardiolipin biosynthesis occurs mainly in the mitochondria, but there also exists an alternative synthesis route for CDP-diacylglycerol that takes place in the endoplasmic reticulum. This second route may supplement this pathway. All membrane-localized enzymes are coloured dark green in the image. First, dihydroxyacetone phosphate (or glycerone phosphate) from glycolysis is used by the cytosolic enzyme glycerol-3-phosphate dehydrogenase [NAD(+)] to synthesize sn-glycerol 3-phosphate. Second, the mitochondrial outer membrane enzyme glycerol-3-phosphate acyltransferase esterifies an acyl-group to the sn-1 position of sn-glycerol 3-phosphate to form 1-acyl-sn-glycerol 3-phosphate (lysophosphatidic acid or LPA). Third, the enzyme 1-acyl-sn-glycerol-3-phosphate acyltransferase converts LPA into phosphatidic acid (PA or 1,2-diacyl-sn-glycerol 3-phosphate) by esterifying an acyl-group to the sn-2 position of the glycerol backbone. PA is then transferred to the inner mitochondrial membrane to continue cardiolipin synthesis. Fourth, magnesium-dependent phosphatidate cytidylyltransferase catalyzes the conversion of PA into CDP-diacylglycerol. Fifth, CDP-diacylglycerol--glycerol-3-phosphate 3-phosphatidyltransferase synthesizes phosphatidylglycerophosphate (PGP). Sixth, phosphatidylglycerophosphatase and protein-tyrosine phosphatase dephosphorylates PGP to form phosphatidylglycerol (PG). Last, cardiolipin synthase catalyzes the synthesis of cardiolipin by transferring a phosphatidyl group from a second CDP-diacylglycerol to PG. It requires a divalent metal cation cofactor.

Proteins
Glycerol-3-phosphate dehydrogenase [NAD(+)], cytoplasmic (GPD1, P21695); 1-Acyl-sn-glycerol-3-phosphate acyltransferase epsilon (AGPAT5, Q9NUQ2); Phosphatidate cytidylyltransferase 2 (CDS2, O95674); CDP-diacylglycerol--glycerol-3-phosphate 3-phosphatidyltransferase, mitochondrial (PGS1, Q32NB8); Phosphatidylglycerophosphatase and protein-tyrosine phosphatase 1 (PTPMT1, Q8WUK0); Cardiolipin synthase (CRLS1, Q9UJA2); Glycerol-3-phosphate acyltransferase

Genes in the diagram
GPAM

Metabolites
CDP-DG(16:0/22:6(4Z,7Z,10Z,13Z,16Z,19Z)); CDP-DG(18:0/22:5(7Z,10Z,13Z,16Z,19Z)); Clupanodonoyl-CoA; Coenzyme A; Cytidine monophosphate; Cytidine triphosphate; Dihydroxyacetone phosphate; Glycerol 3-phosphate; Heptadecanoyl-CoA; Hydrogen Ion; LysoPA(18:0/0:0); NAD; NADH; PA(18:0/22:5(7Z,10Z,13Z,16Z,19Z)); PG(16:0/16:0); PGP(18:0/22:5(7Z,10Z,13Z,16Z,19Z)); Phosphate; Pyrophosphate; Water

Reactions among these elements
1. Dihydroxyacetone phosphate + NADH => Glycerol 3-phosphate + NAD; catalysed by Glycerol-3-phosphate dehydrogenase [NAD(+)], cytoplasmic (GPD1)
2. LysoPA(18:0/0:0) + Clupanodonoyl-CoA => PA(18:0/22:5(7Z,10Z,13Z,16Z,19Z)) + Coenzyme A; catalysed by 1-Acyl-sn-glycerol-3-phosphate acyltransferase epsilon (AGPAT5)
3. Cytidine triphosphate + PA(18:0/22:5(7Z,10Z,13Z,16Z,19Z)) => Pyrophosphate + CDP-DG(18:0/22:5(7Z,10Z,13Z,16Z,19Z)); catalysed by Phosphatidate cytidylyltransferase 2 (CDS2)
4. CDP-DG(18:0/22:5(7Z,10Z,13Z,16Z,19Z)) + Glycerol 3-phosphate => PGP(18:0/22:5(7Z,10Z,13Z,16Z,19Z)) + Cytidine monophosphate; catalysed by CDP-diacylglycerol--glycerol-3-phosphate 3-phosphatidyltransferase, mitochondrial (PGS1)

References
PMID 16678169, PMID 21173190, PMID 22409430, PMID 18238778, PMID 16460752, PMID 24549054, PMID 7772607, PMID 14702039, PMID 17974005